# Cardiolipin Biosynthesis CL(i-12:0/a-17:0/i-24:0/i-19:0) (SMP0050409, PW051317)

Organism: Homo sapiens
Category: Disease

## Description
Cardiolipin (CL) is an important component of the inner mitochondrial membrane where it constitutes about 20% of the total lipid composition. It is essential for the optimal function of numerous enzymes that are involved in mitochondrial energy metabolism. (Wikipedia) Cardiolipin biosynthesis occurs mainly in the mitochondria, but there also exists an alternative synthesis route for CDP-diacylglycerol that takes place in the endoplasmic reticulum. This second route may supplement this pathway. All membrane-localized enzymes are coloured dark green in the image. First, dihydroxyacetone phosphate (or glycerone phosphate) from glycolysis is used by the cytosolic enzyme glycerol-3-phosphate dehydrogenase [NAD(+)] to synthesize sn-glycerol 3-phosphate. Second, the mitochondrial outer membrane enzyme glycerol-3-phosphate acyltransferase esterifies an acyl-group to the sn-1 position of sn-glycerol 3-phosphate to form 1-acyl-sn-glycerol 3-phosphate (lysophosphatidic acid or LPA). Third, the enzyme 1-acyl-sn-glycerol-3-phosphate acyltransferase converts LPA into phosphatidic acid (PA or 1,2-diacyl-sn-glycerol 3-phosphate) by esterifying an acyl-group to the sn-2 position of the glycerol backbone. PA is then transferred to the inner mitochondrial membrane to continue cardiolipin synthesis. Fourth, magnesium-dependent phosphatidate cytidylyltransferase catalyzes the conversion of PA into CDP-diacylglycerol. Fifth, CDP-diacylglycerol--glycerol-3-phosphate 3-phosphatidyltransferase synthesizes phosphatidylglycerophosphate (PGP). Sixth, phosphatidylglycerophosphatase and protein-tyrosine phosphatase dephosphorylates PGP to form phosphatidylglycerol (PG). Last, cardiolipin synthase catalyzes the synthesis of cardiolipin by transferring a phosphatidyl group from a second CDP-diacylglycerol to PG. It requires a divalent metal cation cofactor. Newly synthesized cardiolipins undergo remodeling, a process carried out by the enzyme tafazzin. A mutated tafazzin gene disrupts this post-synthetic remodeling and causes Barth syndrome (BTHS), an X-linked human disease (PMID: 16973164). BTHS patients seem to lack acyl specificity and consequently, many potential cardiolipin species can exist (PMID: 16226238).

## Reactions and transport
1. NADH + Dihydroxyacetone phosphate + Hydrogen Ion => NAD + Glycerol 3-phosphate; enzyme: Glycerol-3-phosphate dehydrogenase [NAD(+)], cytoplasmic (GPD1)
2. Isododecanoyl-CoA + Glycerol 3-phosphate => Coenzyme A + LPA(i-12:0/0:0); enzyme: Glycerol-3-phosphate acyltransferase 1, mitochondrial (GPAM)
3. LPA(i-12:0/0:0) + Anteisoheptadecanoyl-CoA => Coenzyme A + PA(i-12:0/a-17:0); enzyme: 1-acyl-sn-glycerol-3-phosphate acyltransferase epsilon (AGPAT5)
4. Cytidine triphosphate + PA(i-12:0/a-17:0) => CDP-DG(i-12:0/a-17:0) + Pyrophosphate; enzyme: Phosphatidate cytidylyltransferase 2 (CDS2); EC 2.7.7.41
5. CDP-DG(i-12:0/a-17:0) + Glycerol 3-phosphate => Cytidine monophosphate + PGP(i-12:0/a-17:0); enzyme: CDP-diacylglycerol--glycerol-3-phosphate 3-phosphatidyltransferase, mitochondrial (PGS1); EC 2.7.8.5
6. Water + PGP(i-12:0/a-17:0) => Phosphate + PG(i-12:0/a-17:0); enzyme: Phosphatidylglycerophosphatase and protein-tyrosine phosphatase 1 (PTPMT1)
7. CDP-DG(i-24:0/i-19:0) + PG(i-12:0/a-17:0) => Cytidine monophosphate + CL(i-12:0/a-17:0/i-24:0/i-19:0); enzyme: Cardiolipin synthase (CRLS1)

## Linked pathways
Glycolysis via Dihydroxyacetone phosphate

## Proteins
Phosphatidate cytidylyltransferase 2 (CDS2, O95674); Cardiolipin synthase (CRLS1, Q9UJA2); CDP-diacylglycerol--glycerol-3-phosphate 3-phosphatidyltransferase, mitochondrial (PGS1, Q32NB8); Glycerol-3-phosphate acyltransferase 1, mitochondrial (GPAM, Q9HCL2); Glycerol-3-phosphate dehydrogenase [NAD(+)], cytoplasmic (GPD1, P21695); Phosphatidylglycerophosphatase and protein-tyrosine phosphatase 1 (PTPMT1, Q8WUK0); 1-acyl-sn-glycerol-3-phosphate acyltransferase epsilon (AGPAT5, Q9NUQ2)

## Metabolites
Anteisoheptadecanoyl-CoA; CDP-DG(i-12:0/a-17:0); CDP-DG(i-24:0/i-19:0); CL(i-12:0/a-17:0/i-24:0/i-19:0); Coenzyme A; Cytidine monophosphate; Cytidine triphosphate; Dihydroxyacetone phosphate; Glycerol 3-phosphate; Hydrogen Ion; Isododecanoyl-CoA; LPA(i-12:0/0:0); NAD; NADH; PA(i-12:0/a-17:0); PG(i-12:0/a-17:0); PGP(i-12:0/a-17:0); Phosphate; Pyrophosphate; Water

## References
PMID 16678169, PMID 21173190, PMID 22409430, PMID 18238778, PMID 16460752, PMID 24549054, PMID 7772607, PMID 14702039, PMID 17974005